One subsystem of Roseobacter-litoralis-strain-B14 (27410/27410-2020-group-project-group11_-roseobacter), a genome-scale metabolic model of Roseobacter litoralis: 6 reactions and 4 genes.
The model file names no subsystems; reactions are grouped by the subsystem or pathway that their identifiers have in BiGG, VMH, KEGG or MetaCyc, so a group may be only a fragment of its pathway.

1. 3 4 dihydroxyphenylacetate 2 3 dioxygenase, EC 1.13.11.15
   O2 + 3-4-Dihydroxyphenylacetate => H+ + 2-Hydroxy-5-carboxymethylmuconate-Semialdehyde  (cytosol)

2. 4 carboxy 2 hydroxymuconate 6 semialdehyde dehydrogenase, EC 1.2.1.60
   H2O + NAD+ + 2-Hydroxy-5-carboxymethylmuconate-Semialdehyde => 2 H+ + NADH + 5-Carboxymethyl-2-hydroxymuconate  (cytosol)
   Genes: WP_187432222.1

3. 5 carboxymethyl 2 hydroxymuconate delta isomerase, EC 5.3.3.10
   5-Carboxymethyl-2-hydroxymuconate => 5-Carboxy-2-oxohept-3-enedioate  (cytosol)

4. 5 carboxy 2 oxohept 3 enedioate decarboxylation
   H+ + 5-Carboxy-2-oxohept-3-enedioate => CO2 + 2-Hydroxyhepta-2-4-dienedioate  (cytosol)
   Genes: WP_187428267.1 or WP_187428324.1

5. 2hh24dd hydratase
   H2O + 2-Hydroxyhepta-2-4-dienedioate => 4-Hydroxy-2-ketopimelate  (cytosol)

6. 4h2kpi Lyase, EC 4.1.2.52
   4-Hydroxy-2-ketopimelate => Pyruvate + Succinic semialdehyde  (cytosol)
   Genes: WP_187429340.1

Subsystem: 4 hydroxyphenylacetate catabolism